One subsystem of The Consensus Genome-Scale Metabolic Model of Yeast (hongzhonglu/digital_cell_course), a genome-scale metabolic model of Saccharomyces cerevisiae S288C: 4 reactions and 3 genes.

1. aldehyde dehydrogenase (3-aminopropanal, NAD), EC 1.2.1.3
   3-aminopropanal + H2O + NAD -> beta-alanine + 2 H+ + NADH  (cytoplasm)
   Genes: HFD1 [YMR110C] or ALD3 [YMR169C] or ALD2 [YMR170C]
   Evidence: PMID 12586697
   KEGG R00904; MetaNetX MNXR95748

2. beta-alanine:2-oxoglutarate aminotransferase, EC 2.6.1.19, 2.6.1.55
   2-oxoglutarate + beta-alanine <-> L-glutamate + 3-oxopropanoate  (cytoplasm)
   KEGG R00908; MetaNetX MNXR95862
   Note: metabolites observed in metabolomics data (PR #156)

3. 3-Oxopropanoate:NAD+ oxidoreductase (decarboxylating, CoA-acetylating), EC 1.2.1.-, 1.2.1.18, 1.2.1.27
   coenzyme A + NAD + 3-oxopropanoate -> acetyl-CoA + carbon dioxide + NADH  (cytoplasm)
   KEGG R00705; MetaNetX MNXR101665
   Note: metabolites observed in metabolomics data (PR #156)

4. 3-Oxopropanoate:NADP+ oxidoreductase (decarboxylating, CoA-acetylating), EC 1.2.1.-, 1.2.1.18
   coenzyme A + NADP(+) + 3-oxopropanoate -> acetyl-CoA + carbon dioxide + NADPH  (cytoplasm)
   KEGG R00706; MetaNetX MNXR106650
   Note: metabolites observed in metabolomics data (PR #156)

Genes: HFD1, ALD3, ALD2

Subsystem: Beta-alanine metabolism